Pathway: ABC transporters - Staphylococcus aureus subsp. aureus FDAARGOS_5
KEGG pathway sauf02010
Organism: Staphylococcus aureus subsp. aureus FDAARGOS_5 (Prokaryotes > Bacteria > Bacilli > Staphylococcus)
Derived from the reference map by orthology, which does not show that the pathway is active here.
Class: Environmental Information Processing > Membrane transport

[Interactions and regulation (reference wiring, genes placed by orthology)]
  Orthophosphate is linked to the complex of X998_1393 [pstB] + pstA + pstC + X998_1396 [pstS] (relation type not given).
  Orthophosphoric monoester is linked to the complex of phnC + phnE + X998_0123 [phnD] (relation type not given).
  Teichoic acid is linked to the complex of tagH/X998_1926 [tagH] + tagG/X998_1925 [tagG] (relation type not given).
  Hemine is linked to the complex of X998_2344 [hrtA] + X998_2345 [hrtB] (relation type not given).
  Spermidine/Putrescine is linked to the complex of X998_1097 [potA] + X998_1098 [potB] + X998_1099 [potC] + X998_1100 [potD] (relation type not given).
  Molybdate is linked to the complex of X998_2260 [modC] + modB + modA (relation type not given).
  L-Cystine is linked to the complex of X998_2397 [tcyC] + X998_2398 [tcyB] + X998_2399 [tcyA] (relation type not given).
  Bacitracin is linked to the complex of X998_2684 [bceA] + X998_2685 [bceB] (relation type not given).
  L-Arginine/L-Lysine/L-Histidine is linked to the complex of X998_1882 [artQ] + glnQ (relation type not given).
  Maltose/Maltodextrin is linked to X998_0189 [msmX] (relation type not given).
  Betaine/Choline/L-Proline is linked to the complex of X998_0770 [opuA]/X998_2433 [opuA] + X998_2430 [opuBD]/X998_2432 [opuBD] + X998_0771 [opuC]/X998_2431 [opuC] (relation type not given).
  Galactose oligosaccharide/Cyclomaltodextrin/Maltodextrin is linked to the complex of X998_0189 [msmX] + X998_0192 [ganQ] + X998_0191 [ganP] + X998_0190 [cycB] (relation type not given).
  Bacitracin is linked to the complex of X998_2606 [braD] + X998_2605 [braE] (relation type not given).
  Colistin sulfate/Polymyxin B is linked to the complex of X998_0708 [vraF] + X998_0709 [vraG] (relation type not given).
  Melibiose/Raffinose/Isomaltotriose is linked to X998_0189 [msmX] (relation type not given).
  Mannitol/D-Sorbitol is linked to X998_0189 [msmX] (relation type not given).
  D-Methionine is linked to the complex of X998_0488 [metN]/X998_0861 [metN] + X998_0489 [metI]/X998_0862 [metI] + X998_0490 [metQ]/X998_0863 [metQ] (relation type not given).
  Sucrose/Maltose/alpha,alpha-Trehalose is linked to X998_0189 [msmX] (relation type not given).
  Oligopeptide is linked to the complex of X998_0987 [oppF] + X998_0986 [oppD] + X998_0985 [oppC] + X998_0984 [oppB] + X998_0988 [oppA] (relation type not given).
  Nickel(2+) is linked to the complex of X998_2447 [nikE] + X998_2448 [nikD] + X998_2449 [nikC] + X998_2450 [nikB] + nikA (relation type not given).
  Cellobiose is linked to X998_0189 [msmX] (relation type not given).
  alpha-1,5-L-Arabinobiose/alpha-1,5-L-Arabinotriose/alpha-1,5-L-Arabinotetraose is linked to X998_0189 [msmX] (relation type not given).
  Chitobiose is linked to X998_0189 [msmX] (relation type not given).
  Fe(III)dicitrate is linked to the complex of X998_2162 [fecB] + X998_2161 [fecC] + fecD (relation type not given).
  Manganese is linked to the complex of X998_0681 [mntA] + X998_0680 [mntB] + X998_0679 [mntC] (relation type not given).
  D-Glucose/D-Mannose is linked to X998_0189 [msmX] (relation type not given).
  Zinc cation is linked to the complex of X998_1581 [znuC] + X998_1580 [znuB] + X998_2391 [znuA] (relation type not given).
  Biotin is linked to X998_2265 [bioY] (relation type not given).
  Biotin is linked to the complex of X998_1074 [ecfT]/X998_2204 [ecfT]/X998_2667 [ecfT] + X998_2206 [ecfA1] + X998_2265 [bioY] + X998_2205 [ecfA2] (relation type not given).

[Genes]
  modA (X998_2262): molybdate ABC transporter substrate-binding protein [K02020]
  modB (X998_2261): molybdate ABC transporter permease subunit [K02018]
  X998_2260: molybdenum ABC transporter ATP-binding protein [K02017; EC 7.3.2.5]
  X998_1100: spermidine/putrescine ABC transporter substrate-binding protein [K11069]
  X998_1099: ABC transporter permease [K11070]
  X998_1098: ABC transporter permease [K11071]
  X998_1097: spermidine/putrescine import ATP-binding protein PotA [K11072; EC 7.6.2.11]
  X998_0771: glycine/betaine ABC transporter permease [K05845]
  X998_2431: osmoprotectant ABC transporter substrate-binding protein [K05845]
  X998_2430: ABC transporter permease [K05846]
  X998_2432: ABC transporter permease [K05846]
  X998_0770: ABC transporter ATP-binding protein [K05847; EC 7.6.2.9]
  X998_2433: ABC transporter ATP-binding protein [K05847; EC 7.6.2.9]
  X998_0189: sugar ABC transporter ATP-binding protein [K10112; EC 7.5.2.-]
  X998_0190: maltose ABC transporter substrate-binding protein [K15770]
  X998_0191: sugar ABC transporter permease [K15771]
  X998_0192: maltose ABC transporter permease [K15772]
  X998_0245: D-ribose pyranase [K06726; EC 5.4.99.62]
  X998_1396: phosphate-binding protein [K02040]
  pstC (X998_1395): phosphate ABC transporter permease subunit PstC [K02037]
  pstA (X998_1394): phosphate ABC transporter permease PtsA [K02038]
  X998_1393: phosphate ABC transporter ATP-binding protein [K02036; EC 7.3.2.1]
  X998_0123: phosphate/phosphite/phosphonate ABC transporter substrate-binding protein [K02044]
  phnE (X998_0120): phosphonate ABC transporter, permease protein PhnE [K02042]
  phnE (X998_0121): phosphonate ABC transporter, permease protein PhnE [K02042]
  phnC (X998_0122): phosphonates import ATP-binding protein PhnC [K02041; EC 7.3.2.2]
  X998_2399: amino acid ABC transporter substrate-binding protein [K02424]
  X998_2398: amino acid ABC transporter permease [K10009]
  X998_2397: amino acid ABC transporter ATP-binding protein [K10010; EC 7.4.2.1]
  X998_1882: ABC transporter permease [K17077, K23059]
  glnQ (X998_1881): amino acid ABC transporter ATP-binding protein [K23060; EC 7.4.2.1]
  X998_0490: ABC transporter substrate-binding protein [K02073]
  X998_0863: MetQ/NlpA family ABC transporter substrate-binding protein [K02073]
  X998_0489: ABC transporter permease [K02072]
  X998_0862: ABC transporter permease [K02072]
  X998_0488: methionine import ATP-binding protein MetN 1 [K02071]
  X998_0861: methionine import ATP-binding protein MetN 2 [K02071]
  X998_0988: peptide ABC transporter substrate-binding protein [K15580]
  X998_0984: ABC transporter permease [K15581]
  X998_0985: ABC transporter permease [K15582]
  X998_0986: ABC transporter ATP-binding protein [K15583]
  X998_0987: peptide ABC transporter ATP-binding protein [K10823]
  nikA (X998_2451): nickel ABC transporter, nickel/metallophore periplasmic binding protein [K15584]
  X998_2450: ABC transporter permease [K15585]
  X998_2449: ABC transporter permease [K15586]
  X998_2448: ABC transporter ATP-binding protein [K15587; EC 7.2.2.11]
  X998_2447: ABC transporter ATP-binding protein [K10824; EC 7.2.2.11]
  X998_2162: ABC transporter substrate-binding protein [K23181]
  fecD (X998_2160): iron-dicitrate transporter subunit FecD [K23182]
  X998_2161: iron ABC transporter permease [K23183]
  X998_0679: metal ABC transporter substrate-binding protein [K19975]
  X998_0680: metal ABC transporter permease [K19976]
  X998_0681: metal ABC transporter ATP-binding protein [K19973; EC 7.2.2.5]
  X998_2391: zinc ABC transporter substrate-binding protein [K09815]
  X998_1580: metal ABC transporter permease [K09816]
  X998_1581: metal ABC transporter ATP-binding protein [K09817; EC 7.2.2.20]
  X998_2265: biotin transporter BioY [K03523]
  X998_1074: energy-coupling factor transporter transmembrane protein EcfT [K16785]
  X998_2204: energy-coupling factor transporter protein EcfT [K16785]
  X998_2667: energy-coupling factor transporter transmembrane protein EcfT [K16785]
  X998_2206: energy-coupling factor transporter ATPase [K16786; EC 7.-.-.-]
  X998_2205: energy-coupling factor transporter ATPase [K16787; EC 7.-.-.-]
  tagG (X998_0686): teichoic acids export ABC transporter permease subunit TagG [K09692]
  X998_1925: hypothetical protein [K09692]
  tagH (X998_0685): teichoic acids export ATP-binding protein TagH [K09693; EC 7.5.2.4]
  X998_1926: ABC transporter ATP-binding protein [K09693; EC 7.5.2.4]
  X998_2345: heme ABC transporter permease [K09813]
  X998_2344: hemin ABC transporter ATP-binding protein [K09814; EC 7.6.2.-]
  X998_2685: ABC transporter permease [K11632]
  X998_2684: ABC transporter ATP-binding protein [K11631]
  X998_1835: lantibiotic immunity ABC transporter MutE/EpiE family permease subunit [K20491]
  X998_1834: BsaG protein [K20494]
  X998_1836: lantibiotic ABC transporter ATP-binding protein [K20490]
  X998_2510: peptide ABC transporter permease [K16916]
  X998_2509: peptide ABC transporter ATP-binding protein [K16917]
  X998_2605: ABC transporter permease [K19084]
  X998_2606: ABC transporter ATP-binding protein [K19083]
  X998_0709: ABC transporter permease [K19080]
  X998_0708: ABC transporter ATP-binding protein [K19079]
  X998_2415: ABC transporter ATP-binding protein [K14698; EC 7.-.-.-]
  X998_2414: ABC transporter ATP-binding protein [K14699; EC 7.-.-.-]
  X998_0691: ABC transporter ATP-binding protein [K18104; EC 7.6.2.2]
  X998_0734: amino acid ABC transporter ATP-binding/permease protein [K16012]
  X998_0733: cysteine ABC transporter ATP-binding protein [K16013]
